One subsystem of Mus musculus (SchroederLabWSU/ecMMU1868-TPS), a genome-scale metabolic model of Mus musculus: 16 reactions and 2 genes.

- 25-Hydroxyvitamin D2 [mitochondrion] + H+ [mitochondrion] + NADPH [mitochondrion] + Oxygen [mitochondrion] + 7.89753 prot_Q3TP55 [cytoplasm] → 24R,25-Dihyoxyvitamin D2 [mitochondrion] + H2O [mitochondrion] + NADP+ [mitochondrion]. 24R-Vitamin D-25-hydroxylase (D2), encoded by Cyp24a1.
- 24R,25-Dihyoxyvitamin D2 [mitochondrion] + H+ [mitochondrion] + NADPH [mitochondrion] + Oxygen [mitochondrion] + 0.915963 prot_standard [cytoplasm] → 1-Alpha,24R,25-Trihydroxyvitamin D2 [mitochondrion] + H2O [mitochondrion] + NADP+ [mitochondrion]. 1-alpha-Vitamin D-24,25-hydroxylase (D2), no gene assigned.
- Calcidiol [mitochondrion] + H+ [mitochondrion] + NADPH [mitochondrion] + Oxygen [mitochondrion] + 7.89753 prot_Q3TP55 [cytoplasm] → (24R)-24,25-Dihydroxycalciol [mitochondrion] + H2O [mitochondrion] + NADP+ [mitochondrion]. 24R-Vitamin D-25-hydroxylase (D3) (EC 1.14.13.126), encoded by Cyp24a1.
- 25-Hydroxyvitamin D2 [mitochondrion] + H+ [mitochondrion] + NADPH [mitochondrion] + Oxygen [mitochondrion] + 19.0464 prot_O35084 [cytoplasm] → 1-Alpha,25-Dihydroxyvitamin D2 [mitochondrion] + H2O [mitochondrion] + NADP+ [mitochondrion]. 1-alpha-Vitamin D-25-hydroxylase (D2), encoded by Cyp27b1.
- 1-Alpha,25-Dihydroxyvitamin D2 [mitochondrion] + H+ [mitochondrion] + NADPH [mitochondrion] + Oxygen [mitochondrion] + 0.915963 prot_standard [cytoplasm] → 1-Alpha,24R,25-Trihydroxyvitamin D2 [mitochondrion] + H2O [mitochondrion] + NADP+ [mitochondrion]. 1-alpha,24R,25-Vitamin D-hydroxylase (D2), no gene assigned.
- Calcidiol [mitochondrion] + H+ [mitochondrion] + NADPH [mitochondrion] + Oxygen [mitochondrion] + 16.9761 prot_O35084 [cytoplasm] → Calcitriol [mitochondrion] + H2O [mitochondrion] + NADP+ [mitochondrion]. 1-alpha-Vitamin D-25-hydroxylase (D3), encoded by Cyp27b1.
- Calcidiol + H+ + NADPH + Oxygen + 16.9761 prot_O35084 → Calcitriol + H2O + NADP+ in the cytoplasm. 1-alpha hydroxylation of 25-hydroxy vitamin D, encoded by Cyp27b1.
- H+ + NADPH + Oxygen + 0.915963 prot_standard + Calciol → Calcidiol + H2O + NADP+ in the cytoplasm. Vitamin D3 25-hydroxylase (EC 1.14.13.159), no gene assigned.
- Calcidiol + H+ + NADPH + Oxygen + 0.915963 prot_standard → (24R)-24,25-Dihydroxycalciol + H2O + NADP+ in the cytoplasm. RE2240 (EC 1.14.13.126), no gene assigned.
- Cholesta-5,7-Dien-3Beta-Ol + 0.915963 prot_standard → Calciol in the cytoplasm. HMR 2114, no gene assigned.
- 0.915963 prot_standard + Calciol → Previtamin D3 in the cytoplasm. Vitamin D3 formation (reversible), no gene assigned.
- Previtamin D3 + 0.915963 prot_standard → Cholesta-5,7-Dien-3Beta-Ol in the cytoplasm. Previtamin D3 formation (reversible), no gene assigned.
- Cholesta-5,7-Dien-3Beta-Ol + 0.915963 prot_standard → Previtamin D3 in the cytoplasm. Previtamin D3 formation, no gene assigned.
- Previtamin D3 + 0.915963 prot_standard → Tachysterol 3 in the cytoplasm. Tachysterol 3 formation, no gene assigned.
- 0.915963 prot_standard + Tachysterol 3 → Previtamin D3 in the cytoplasm. Tachysterol 3 formation (reversible), no gene assigned.
- Previtamin D3 + 0.915963 prot_standard → Calciol in the cytoplasm. Vitamin D3 formation, no gene assigned.

Subsystem: Vitamin D metabolism